One subsystem of EMBL GEMs Cloacibacillus evryensis DSM 19522, a genome-scale metabolic model of Cloacibacillus evryensis DSM 19522: 7 reactions and 12 genes.
The model file names no subsystems; reactions are grouped by the subsystem or pathway that their identifiers have in BiGG, VMH, KEGG or MetaCyc, so a group may be only a fragment of its pathway.

- L-Alanine <=> D-Alanine in the cytosol. Alanine racemase (EC 5.1.1.1), encoded by alr or alr or alr.
- 2-Oxoglutarate + L-Alanine <=> L-Glutamate + Pyruvate in the cytosol. L-alanine transaminase (EC 2.6.1.2), encoded by CLOEV_RS04085.
- 2-Oxoglutarate + L-Aspartate <=> L-Glutamate + Oxaloacetate in the cytosol. Aspartate transaminase (EC 2.6.1.1), encoded by CLOEV_RS02070 or CLOEV_RS03540 or CLOEV_RS10535 or CLOEV_RS12820.
- L-Alanine + Oxaloacetate <=> L-Aspartate + Pyruvate in the cytosol. E L-alanine-alpha-keto acid aminotransferase (EC 2.6.1.12), encoded by WP_034446138.1.
- L-Aspartate + H2O + O2 => Hydrogen peroxide + Ammonium + Oxaloacetate in the cytosol. L-aspartate oxidase (EC 1.4.3.2), encoded by CLOEV_RS11175.
- L-Aspartate => Fumarate + Ammonium in the cytosol. L-aspartase (EC 4.3.1.1), encoded by CLOEV_RS00305 or WP_084482127.1.
- L-Asparagine + H2O => L-Aspartate + Ammonium in the cytosol. L-asparaginase (EC 3.5.1.38), encoded by CLOEV_RS05925 or WP_050805885.1.

Subsystem: Alanine and Aspartate Metabolism